469615.12 (emmamglass/ProbioticsAndWomensHealth): Pyruvate metabolism
Organism: Fusobacterium gonidiaformans ATCC 25563
9 reactions and 13 genes.
The model file names no subsystems; reactions are grouped by the subsystem or pathway that their identifiers have in BiGG, VMH, KEGG or MetaCyc, so a group may be only a fragment of its pathway.
Gene identifiers with a prefix, such as fgo:C4N16_02580, appear to be sequence matches in KEGG and can belong to other species.

reaction | equation | compartment | EC | gene rule | PMID
rxn37872_c: 'malic' enzyme | L-Malate + NAD <-> NADH + CO2 + Pyruvate | cytosol | 1.1.1.38, 1.1.1.39 | fgo:C4N16_02580 | -
rxn01667_c: NTP:pyruvate O2-phosphotransferase | NTP + Pyruvate <-> NDP + Phosphoenolpyruvate + H+ | cytosol | 2.7.1.40 | fgo:C4N16_07120 | -
rxn34235_c: D-Lactate Dehydrogenase | NAD + D-Lactate <-> NADH + Pyruvate + H+ | cytosol | 1.1.1.28 | fgo:C4N16_01105 or fgo:C4N16_07380 | -
rxn33266_c: ATP:pyruvate, water phosphotransferase | H2O + ATP + Pyruvate -> Phosphate + AMP + Phosphoenolpyruvate + 3 H+ | cytosol | 2.7.9.2 | aco:Amico_0764 | -
rxn20655_c: Ppdk | ATP + Phosphate + Pyruvate -> PPi + AMP + Phosphoenolpyruvate + 2 H+ | cytosol | 2.7.9.1 | fgo:C4N16_07225 | -
rxn34258_c: Pyruvate Formate Lyase | CoA + Pyruvate <-> Acetyl-CoA + Formate | cytosol | 2.3.1.54 | fgo:C4N16_04815 | -
rxn33079_c: Glyoxalase Ii | (R)-S-Lactoylglutathione + H2O <-> GSH + D-Lactate + H+ | cytosol | 3.1.2.6 | haxi:HAALTHF_35130n or sdp:NCTC12225_02604 or fgo:C4N16_07085 or fgo:C4N16_06070 | -
rxn38132_c: (R)-S-Lactoylglutathione methylglyoxal-lyase (isomerizing) | (R)-S-Lactoylglutathione <-> 2-Oxopropanal + GSH | cytosol | 4.4.1.5 | fgo:C4N16_06230 | -
rxn00162_c: Oxaloacetate Carboxy-Lyase (Pyruvate-Forming) | Oxaloacetate + H+ -> CO2 + Pyruvate | cytosol | 1.1.1.38, 1.1.1.40, 4.1.1.112 | fgo:C4N16_05255 | -